Pyruvate metabolism in Dehalococcoides mccartyi 195
Subsystem of Dehalococcoides_ethenogenes_195_SEED_model (yw595/SEED), a genome-scale metabolic model of Dehalococcoides mccartyi 195. It holds 3 reactions and 3 genes.
The model file names no subsystems; reactions are grouped by the subsystem or pathway that their identifiers have in BiGG, VMH, KEGG or MetaCyc, so a group may be only a fragment of its pathway.

reaction | equation | compartment | EC | gene rule | PMID
rxn00227: Acetyl phosphate phosphohydrolase | H2O + Acetylphosphate -> Phosphate + Acetate + 2 H+ | cytosol | 3.6.1.7 | peg.596 | -
rxn00157: Acetyl-CoA:formate C-acetyltransferase | Acetyl-CoA + Formate <-> CoA + Pyruvate | cytosol | 2.3.1.54 | GAPFILLING | -
rxn00147: ATP:pyruvate,water phosphotransferase | H2O + ATP + Pyruvate -> Phosphate + AMP + Phosphoenolpyruvate + H+ | cytosol | 2.7.9.2 | peg.413 | -

Genes: peg.596, peg.413, GAPFILLING